One subsystem of 552398.0 (lanl/friendlyNets), a genome-scale metabolic model of Ruminococcaceae bacterium D16: 3 reactions.
The model file names no subsystems; reactions are grouped by the subsystem or pathway that their identifiers have in BiGG, VMH, KEGG or MetaCyc, so a group may be only a fragment of its pathway.

1. rxn43975_c0, EC 2.7.1.185
   ATP + Mevalonic acid → (3R)-5-hydroxy-3-methyl-3-(phosphonatooxy)pentanoate + ADP + H+  (cytosol)

2. (R)-mevalonate 3-phosphate 5-hosphotransferase, EC 2.7.1.186
   ATP + (3R)-5-hydroxy-3-methyl-3-(phosphonatooxy)pentanoate → (3R)-3-methyl-3,5-bis(phosphonatooxy)pentanoate + ADP + H+  (cytosol)

3. rxn41263_c0, EC 4.1.1.110
   H+ + (3R)-3-methyl-3,5-bis(phosphonatooxy)pentanoate → Isopentenyl phosphate + Phosphate + CO2  (cytosol)

Subsystem: mevalonate pathway III (archaea)